Cholesterol metabolism in Enterococcus faecalis TX4248
Subsystem of AGORA2 Enterococcus faecalis TX4248, a genome-scale metabolic model of Enterococcus faecalis TX4248, version 2.01. It holds 4 reactions and 5 genes.

- Dimethylallyl diphosphate + Isopentenyl diphosphate => Geranyl diphosphate + Diphosphate in the cytosol. Dimethylallyltranstransferase (EC 2.5.1.1), encoded by HMPREF9498_RS04835 and unknown genes. Rhea 22411; KEGG R01658; MetaNetX MNXR97512.
- Geranyl diphosphate + Isopentenyl diphosphate => Farnesyl diphosphate + Diphosphate in the cytosol. Geranyltranstransferase (EC 2.5.1.10), encoded by (HMPREF9498_RS04835 and unknown genes or HMPREF9498_RS04835. Rhea 19364; KEGG R02003; MetaNetX MNXR99634.
- Farnesyl diphosphate + Isopentenyl diphosphate => 2-trans,6-trans,10-trans-geranylgeranyl diphosphate(3-) + Diphosphate in the cytosol. Farnesyltranstransferase (EC 2.5.1.29), encoded by (HMPREF9498_RS13970 or HMPREF9498_RS15230) or HMPREF9498_RS13965. MetaNetX MNXR55435.
- Farnesyl diphosphate + Isopentenyl diphosphate => Diphosphate + trans,trans,cis-Geranylgeranyl diphosphate in the cytosol. Farnesyltranstransferase (Trans, Trans, Cis-Geranylgeranyl Diphosphate-Generating) (EC 2.5.1.-), encoded by HMPREF9498_RS17450. MetaNetX MNXR99666.